Butanoate metabolism in Brevibacillus brevis NBRC 100599
Subsystem of KBase model GCF_000010165.1, a genome-scale metabolic model of Brevibacillus brevis NBRC 100599. It holds 5 reactions and 30 genes.
The model file names no subsystems; reactions are grouped by the subsystem or pathway that their identifiers have in BiGG, VMH, KEGG or MetaCyc, so a group may be only a fragment of its pathway.

1. (R,R)-Butane-2,3-diol:NAD+ oxidoreductase, EC 1.1.1.4
   NAD + BDOH <-> NADH + H+ + ACTN  (cytosol)
   Genes: BBR47_RS07635
   KEGG R02946

2. Butanoyl-CoA:acetate CoA-transferase, EC 2.8.3.8
   Acetate + Butyryl-CoA <-> Acetyl-CoA + Butyrate  (cytosol)
   Genes: BBR47_RS10770 and BBR47_RS11265 and BBR47_RS10775 and BBR47_RS11270
   KEGG R01179

3. rxn02527, EC 1.1.1.-
   NADH + H+ + Butanal <-> NAD + n-Butanol  (cytosol)
   Genes: BBR47_RS26475
   KEGG R03544

4. (R)-Malate:NAD+ oxidoreductase (decarboxylating), EC 1.1.1.83
   NAD + D-Malate -> NADH + CO2 + Pyruvate  (cytosol)
   Genes: BBR47_RS28225
   KEGG R00215

5. Acetoacetate:CoA ligase (AMP-forming), EC 6.2.1.16
   ATP + CoA + Acetoacetate -> PPi + AMP + H+ + Acetoacetyl-CoA  (cytosol)
   Genes: BBR47_RS12920 and BBR47_RS14150 and BBR47_RS10795 and BBR47_RS16415 and BBR47_RS16140 and BBR47_RS08670 and BBR47_RS16115 and BBR47_RS08335 and BBR47_RS16120 and BBR47_RS25995 and BBR47_RS14670 and BBR47_RS19935 and BBR47_RS13185 and BBR47_RS16125 and BBR47_RS16410 and BBR47_RS16130 and BBR47_RS14485 and BBR47_RS28335 and BBR47_RS16150 and BBR47_RS19950 and BBR47_RS25980 and BBR47_RS14945 and BBR47_RS15790
   KEGG R01357

Genes: BBR47_RS07635, BBR47_RS10770, BBR47_RS11265, BBR47_RS10775, BBR47_RS11270, BBR47_RS26475, BBR47_RS28225, BBR47_RS12920, BBR47_RS14150, BBR47_RS10795, BBR47_RS16415, BBR47_RS16140, BBR47_RS08670, BBR47_RS16115, BBR47_RS08335, BBR47_RS16120, BBR47_RS25995, BBR47_RS14670, BBR47_RS19935, BBR47_RS13185, BBR47_RS16125, BBR47_RS16410, BBR47_RS16130, BBR47_RS14485, BBR47_RS28335, BBR47_RS16150, BBR47_RS19950, BBR47_RS25980, BBR47_RS14945, BBR47_RS15790